C_beijerinckii_13821 (DriesClose/Validation-PaRMMoSaHN): anaerobic energy metabolism (invertebrates, cytosol)
Organism: an organism or community that the file does not name
18 reactions and 9 genes.

reaction | equation | compartment | EC | gene rule | PMID
L-Aspartate:2-oxoglutarate aminotransferase | 2-Oxoglutarate + L-Aspartate <=> L-Glutamate + Oxaloacetate | cytosol | 2.6.1.1 | EGBHEG_00200 or EGBHEG_09735 or EGBHEG_10665 | -
L-Phenylalanine:2-oxoglutarate aminotransferase | 2-Oxoglutarate + L-Phenylalanine <=> L-Glutamate + Phenylpyruvate | cytosol | 2.6.1.1, 2.6.1.57, 2.6.1.27 | EGBHEG_00200 or EGBHEG_09735 or EGBHEG_10665 | -
L-Tyrosine:2-oxoglutarate aminotransferase | 2-Oxoglutarate + L-Tyrosine <=> L-Glutamate + p-hydroxyphenylpyruvate | cytosol | 2.6.1.1 | EGBHEG_00200 or EGBHEG_09735 or EGBHEG_10665 | -
L-Cysteine:2-oxoglutarate aminotransferase | 2-Oxoglutarate + L-Cysteine <=> L-Glutamate + Mercaptopyruvate | cytosol | 2.6.1.1 | EGBHEG_00200 or EGBHEG_09735 or EGBHEG_10665 or EGBHEG_26590 | -
L-Cysteate:2-oxoglutarate aminotransferase | 2-Oxoglutarate + L-Cysteate <=> L-Glutamate + 3-Sulfopyruvate | cytosol | 2.6.1.1 | EGBHEG_00200 or EGBHEG_09735 or EGBHEG_10665 | -
3-Sulfino-L-alanine:2-oxoglutarate aminotransferase | 2-Oxoglutarate + 3-Sulfinoalanine <=> L-Glutamate + 3-Sulfinopyruvate | cytosol | 2.6.1.1 | EGBHEG_00200 or EGBHEG_09735 or EGBHEG_10665 | -
L-erythro-4-Hydroxyglutamate:2-oxoglutarate aminotransferase | 2-Oxoglutarate + (2S,4R)-2-amino-4-hydroxypentanedioate <=> L-Glutamate + (2R)-2-hydroxy-4-oxopentanedioate | cytosol | 2.6.1.1 | EGBHEG_00200 or EGBHEG_09735 or EGBHEG_10665 | -
GTP:oxaloacetate carboxy-lyase (adding GTP;phosphoenolpyruvate-forming) | Oxaloacetate + GTP => CO2 + Phosphoenolpyruvate + GDP | cytosol | 4.1.1.32 | - | -
ATP:pyruvate 2-O-phosphotransferase | H+ + ADP + Phosphoenolpyruvate => Pyruvate + ATP | cytosol | 2.7.1.40 | EGBHEG_06850 or EGBHEG_25260 | -
GTP:pyruvate 2-O-phosphotransferase | H+ + Phosphoenolpyruvate + GDP => Pyruvate + GTP | cytosol | 2.7.1.40 | EGBHEG_06850 or EGBHEG_25260 | -
CTP:pyruvate 2-O-phosphotransferase | H+ + Phosphoenolpyruvate + CDP => Pyruvate + CTP | cytosol | 2.7.1.40 | EGBHEG_06850 or EGBHEG_25260 | -
UTP:pyruvate 2-O-phosphotransferase | H+ + UDP + Phosphoenolpyruvate => Pyruvate + UTP | cytosol | 2.7.1.40 | EGBHEG_06850 or EGBHEG_25260 | -
ITP:pyruvate 2-O-phosphotransferase | H+ + Phosphoenolpyruvate + IDP => Pyruvate + ITP | cytosol | 2.7.1.40 | EGBHEG_06850 or EGBHEG_25260 | -
ITP:oxaloacetate carboxy-lyase (adding ITP; phosphoenolpyruvate-forming) | Oxaloacetate + ITP => CO2 + Phosphoenolpyruvate + IDP | cytosol | 4.1.1.32 | - | -
dATP:pyruvate 2-O-phosphotransferase | H+ + Phosphoenolpyruvate + dADP => Pyruvate + dATP | cytosol | 2.7.1.40 | EGBHEG_06850 or EGBHEG_25260 | -
dGTP:pyruvate 2-O-phosphotransferase | H+ + Phosphoenolpyruvate + dGDP => Pyruvate + dGTP | cytosol | 2.7.1.40 | EGBHEG_06850 or EGBHEG_25260 | -
NTP:pyruvate O2-phosphotransferase | H+ + Phosphoenolpyruvate + NDP => Pyruvate + NTP | cytosol | 2.7.1.40 | EGBHEG_06850 or EGBHEG_25260 | -
alanine racemase | L-Alanine <=> D-Alanine | cytosol | 5.1.1.10, 5.1.1.1 | EGBHEG_02790 or EGBHEG_05020 or EGBHEG_10845 | -